A KEGG organism pathway
Organism: Klebsiella pneumoniae subsp. pneumoniae ATCC 43816 KPPR1 (Prokaryotes > Bacteria > Enterobacteria > Klebsiella)
The steps and any description are KEGG's general ones. This genome's genes are matched to them by orthology.

Reaction sequence 1:
1) L-Glutamate => N-Acetyl-L-glutamate. Acetyl-CoA + L-Glutamate <=> CoA + N-Acetyl-L-glutamate (R00259, EC 2.3.1.1). Catalysed by amino-acid N-acetyltransferase: argA (VK055_4299).
2) N-Acetyl-L-glutamate => N-Acetyl-L-glutamate 5-phosphate. ATP + N-Acetyl-L-glutamate <=> ADP + N-Acetyl-L-glutamate 5-phosphate (R02649, EC 2.7.2.8). Catalysed by acetylglutamate kinase: argB (VK055_3228).
3) N-Acetyl-L-glutamate 5-phosphate => N-Acetyl-L-glutamate 5-semialdehyde. N-Acetyl-L-glutamate 5-semialdehyde + Orthophosphate + NADP+ <=> N-Acetyl-L-glutamate 5-phosphate + NADPH + H+ (R03443, EC 1.2.1.38). Catalysed by N-acetyl-gamma-glutamyl-phosphate reductase: argC (VK055_3229).
4) N-Acetyl-L-glutamate 5-semialdehyde => N-Acetylornithine. N-Acetylornithine + 2-Oxoglutarate <=> N-Acetyl-L-glutamate 5-semialdehyde + L-Glutamate (R02283, EC 2.6.1.11). Catalysed by acetylornithine/N-succinyldiaminopimelate aminotransferase: VK055_3730.
5) N-Acetylornithine => L-Ornithine. N-Acetylornithine + H2O <=> Acetate + L-Ornithine (R00669, EC 3.5.1.16). Catalysed by acetylornithine deacetylase: argE (VK055_3230).

Reaction sequence 2:
1) Carbamoyl phosphate + L-Ornithine => L-Citrulline. Carbamoyl phosphate + L-Ornithine <=> Orthophosphate + L-Citrulline (R01398, EC 2.1.3.3). Catalysed by ornithine carbamoyltransferase: argF (VK055_2800).
2) L-Citrulline + L-Aspartate => N-(L-Arginino)succinate. ATP + L-Citrulline + L-Aspartate <=> AMP + Diphosphate + N-(L-Arginino)succinate (R01954, EC 6.3.4.5). Catalysed by argininosuccinate synthase: argG (VK055_3898).
3) N-(L-Arginino)succinate => L-Arginine + Fumarate. N-(L-Arginino)succinate <=> Fumarate + L-Arginine (R01086, EC 4.3.2.1). Catalysed by argininosuccinate lyase: argH (VK055_3227).

Reaction sequence 3 (genes listed for only part of it):
1) Ammonia => L-Glutamine. ATP + L-Glutamate + Ammonia <=> ADP + Orthophosphate + L-Glutamine (R00253, EC 6.3.1.2). Catalysed by glutamine synthetase: glnA (VK055_3295).
2) L-Glutamine => Carbamoyl phosphate. 2 ATP + L-Glutamine + HCO3- + H2O <=> 2 ADP + Orthophosphate + L-Glutamate + Carbamoyl phosphate (R00575, EC 6.3.5.5). Catalysed by carbamoyl-phosphate synthase large subunit: carB (VK055_2533); carbamoyl-phosphate synthase small subunit: carA (VK055_2534).
3) Carbamoyl phosphate => L-Citrulline. Reaction R01398 (argF), as in step 1 of reaction sequence 2.
4) L-Citrulline => N-(L-Arginino)succinate. Reaction R01954 (argG), as in step 2 of reaction sequence 2.
5) N-(L-Arginino)succinate => L-Arginine. Reaction R01086 (argH), as in step 3 of reaction sequence 2.
6) L-Arginine => CO2 + Ammonia. Reaction R13308. No gene is listed for this step.

Further reactions:
- N-Acetyl-L-citrulline => L-Citrulline. N-Acetyl-L-citrulline + H2O <=> Acetate + L-Citrulline (R09107, EC 3.5.1.16). Catalysed by acetylornithine deacetylase: argE.
- L-Glutamate <=> Ammonia. L-Glutamate + NAD+ + H2O <=> 2-Oxoglutarate + Ammonia + NADH + H+ (R00243, EC 1.4.1.3). Catalysed by glutamate dehydrogenase (NAD(P)+): gdhA (VK055_1018).
- L-Glutamate <=> Ammonia. L-Glutamate + NADP+ + H2O <=> 2-Oxoglutarate + Ammonia + NADPH + H+ (R00248, EC 1.4.1.3, 1.4.1.4). Catalysed by glutamate dehydrogenase (NAD(P)+): gdhA; glutamate dehydrogenase (NADP+): VK055_1249.
- L-Glutamine => Ammonia. L-Glutamine + H2O <=> L-Glutamate + Ammonia (R00256, EC 3.5.1.2, 6.3.5.5). Catalysed by glutaminase: glsA (VK055_0854); carbamoyl-phosphate synthase large subunit: carB; carbamoyl-phosphate synthase small subunit: carA.
- Urea => Ammonia + HCO3-. Urea + 2 H2O <=> HCO3- + 2 Ammonia (R13420, EC 3.5.1.5). Catalysed by urease subunit alpha: ureC (VK055_4003), ureC2 (VK055_4194); urease subunit beta: ureB (VK055_4004), ureB2 (VK055_4195); urease subunit gamma: ureA (VK055_4005).
- 2-Oxoglutarate => L-Glutamate. L-Alanine + 2-Oxoglutarate <=> Pyruvate + L-Glutamate (R00258, EC 2.6.1.2). Catalysed by alanine-synthesizing transaminase: VK055_4834.
- 2-Oxoglutarate => L-Glutamate. L-Aspartate + 2-Oxoglutarate <=> Oxaloacetate + L-Glutamate (R00355, EC 2.6.1.1). Catalysed by aspartate aminotransferase: aspC (VK055_1528).

Name of this pathway: Arginine biosynthesis - Klebsiella pneumoniae subsp. pneumoniae ATCC 43816 KPPR1
KEGG pathway kpt00220
Class: Metabolism > Amino acid metabolism

Modules complete in this genome:
- Ornithine biosynthesis, glutamate => ornithine (M00028)
- Arginine biosynthesis, ornithine => arginine (M00844)
